Pathway: Sulfur relay system - Leishmania sp. Ghana 2012 LV757
KEGG pathway leis04122
Organism: Leishmania sp. Ghana 2012 LV757 (Eukaryotes > Protists > Euglenozoa > Kinetoplasts)
Derived from the reference map by orthology, which does not show that the pathway is active here.
Class: Genetic Information Processing > Folding, sorting and degradation

Interactions and regulation (reference wiring, genes placed by orthology)
- GH5_04578 activates GH5_08012.
- GH5_08012 activates GH5_04640.
- GH5_00661 activates GH5_07818.
- GH5_04578 activates GH5_04640.
- GH5_02002 activates GH5_04640.

Genes
- GH5_08012 (94183230): thiosulfate/3-mercaptopyruvate sulfurtransferase [K01011; EC 2.8.1.1, 2.8.1.2]
- GH5_04578 (94180007): cysteine desulfurase [K04487; EC 2.8.1.7]
- GH5_04640 (94180069): adenylyltransferase and sulfurtransferase [K11996; EC 2.7.7.80, 2.8.1.11]
- GH5_02002 (94177551): ubiquitin related modifier 1 [K12161]
- GH5_00661 (94176299): cytoplasmic tRNA 2-thiolation protein 1 [K14168; EC 2.7.7.-]
- GH5_07818 (94183044): cytoplasmic tRNA 2-thiolation protein 2 [K14169]
